Fructose and mannose metabolism in Yarrowia lipolytica CLIB122
Subsystem of importModel (LabFisUFV/lista-GEM), a genome-scale metabolic model of Yarrowia lipolytica CLIB122. It holds 19 reactions and 15 genes.

1. D-fructose 1-phosphate D-glyceraldehyde-3-phosphate-lyase, EC 4.1.2.13
   D-fructose 1-phosphate <=> D-glyceraldehyde + dihydroxyacetone phosphate  (cytoplasm)
   Genes: YALI0E26004g
   Note: Reaction included due to orthology and bidirectional BLAST with S. cerevisiae gene, added by getModelFromHomology

2. fructose-bisphosphate aldolase, EC 4.1.2.13
   D-fructose 1,6-bisphosphate <=> dihydroxyacetone phosphate + glyceraldehyde 3-phosphate  (cytoplasm)
   Genes: YALI0E26004g
   Note: Reaction included due to orthology and bidirectional BLAST with S. cerevisiae gene, added by getModelFromHomology

3. sedoheptulose 1,7-bisphosphate D-glyceraldehyde-3-phosphate-lyase, EC 4.1.2.13
   sedoheptulose 1,7-bisphosphate <=> D-erythrose 4-phosphate + dihydroxyacetone phosphate  (cytoplasm)
   Genes: YALI0E26004g
   Note: Reaction included due to orthology and bidirectional BLAST with S. cerevisiae gene, added by getModelFromHomology

4. triose-phosphate isomerase, EC 5.3.1.1
   dihydroxyacetone phosphate <=> glyceraldehyde 3-phosphate  (cytoplasm)
   Genes: YALI0F05214g
   Note: Reaction included due to orthology and bidirectional BLAST with S. cerevisiae gene, added by getModelFromHomology

5. D-sorbitol dehydrogenase (D-fructose producing), EC 1.1.1.14
   D-glucitol + NAD => D-fructose + H+ + NADH  (cytoplasm)
   Genes: YALI0E12463g
   Note: Reaction included due to orthology and bidirectional BLAST with S. cerevisiae gene, added by getModelFromHomology

6. hexokinase (D-fructose:ATP), EC 2.7.1.1
   ATP + D-fructose => ADP + D-fructose 6-phosphate + H+  (cytoplasm)
   Genes: YALI0B22308g
   Note: Reaction included due to bidirectional BLAST with S. cerevisiae gene, added by getModelFromHomology

7. 6-phosphofructo-2-kinase, EC 2.7.1.105
   ATP + D-fructose 6-phosphate => ADP + beta-D-fructose 2,6-bisphosphate + H+  (cytoplasm)
   Genes: YALI0F27885g
   Note: Reaction included due to orthology and bidirectional BLAST with S. cerevisiae gene, added by getModelFromHomology

8. fructose-2,6-bisphosphate 2-phosphatase, EC 3.1.3.46
   beta-D-fructose 2,6-bisphosphate + H2O => D-fructose 6-phosphate + phosphate  (cytoplasm)
   Genes: YALI0E17633g
   Note: Reaction included due to orthology and bidirectional BLAST with S. cerevisiae gene, added by getModelFromHomology

9. mannose-6-phosphate isomerase, EC 5.3.1.8
   D-mannose 6-phosphate <=> D-fructose 6-phosphate  (cytoplasm)
   Genes: YALI0B18348g
   Note: Reaction included due to orthology and bidirectional BLAST with S. cerevisiae gene, added by getModelFromHomology

10. phosphofructokinase, EC 2.7.1.11
   ATP + D-fructose 6-phosphate => ADP + D-fructose 1,6-bisphosphate + H+  (cytoplasm)
   Genes: YALI0D16357g and YALI0D16357g
   Note: Reaction included due to bidirectional BLAST with S. cerevisiae gene, added by getModelFromHomology

11. fructose-bisphosphatase, EC 3.1.3.11
   D-fructose 1,6-bisphosphate + H2O => D-fructose 6-phosphate + phosphate  (cytoplasm)
   Genes: YALI0A15972g
   Note: Reaction included due to orthology and bidirectional BLAST with S. cerevisiae gene, added by getModelFromHomology

12. mannitol dehydrogenase, EC 1.1.1.138
   NADP(+) + D-mannitol <=> D-fructose + H+ + NADPH  (cytoplasm)
   Genes: YALI0B16192g
   Note: Reaction curated by previous model reconstruction (iNL895, iYL619_PCP, etc.)

13. dihydroxyacetone kinase, EC 2.7.1.28, 2.7.1.29
   ATP + glycerone => ADP + dihydroxyacetone phosphate + H+  (cytoplasm)
   Genes: YALI0E20691g or YALI0F09273g
   Note: Reaction included due to bidirectional BLAST with S. cerevisiae gene, added by getModelFromHomology

14. hexokinase (D-glucose:ATP), EC 2.7.1.1, 2.7.1.2
   ATP + D-glucose => ADP + D-glucose 6-phosphate + H+  (cytoplasm)
   Genes: YALI0B22308g or YALI0E15488g
   Note: Reaction included due to bidirectional BLAST with S. cerevisiae gene, added by getModelFromHomology

15. hexokinase (D-mannose:ATP), EC 2.7.1.1
   ATP + D-mannose => ADP + D-mannose 6-phosphate + H+  (cytoplasm)
   Genes: YALI0B22308g
   Note: Reaction included due to bidirectional BLAST with S. cerevisiae gene, added by getModelFromHomology

16. phosphomannomutase, EC 5.4.2.8
   D-mannose 1-phosphate <=> D-mannose 6-phosphate  (cytoplasm)
   Genes: YALI0D13112g
   Note: Reaction included due to bidirectional BLAST with S. cerevisiae gene, added by getModelFromHomology

17. L-sorbitol dehydrogenase (L-sorbose-producing), EC 1.1.1.14
   L-glucitol + NAD => H+ + L-sorbose + NADH  (cytoplasm)
   Genes: YALI0E12463g
   Note: Reaction included due to orthology and bidirectional BLAST with S. cerevisiae gene, added by getModelFromHomology

18. mannose-1-phosphate guanylyltransferase, EC 2.7.7.13
   D-mannose 1-phosphate + GTP + H+ => diphosphate + GDP-alpha-D-mannose  (cytoplasm)
   Genes: YALI0C06490g
   Note: Reaction included due to orthology and bidirectional BLAST with S. cerevisiae gene, added by getModelFromHomology

19. phosphofructokinase (s7p), EC 2.7.1.11
   ATP + sedoheptulose 7-phosphate => ADP + H+ + sedoheptulose 1,7-bisphosphate  (cytoplasm)
   Genes: YALI0D16357g and YALI0D16357g
   Note: Reaction included due to bidirectional BLAST with S. cerevisiae gene, added by getModelFromHomology